Monobactam biosynthesis - Acinetobacter baumannii AYE
KEGG pathway aby00261
Organism: Acinetobacter baumannii AYE (Prokaryotes > Bacteria > other Gammaproteobacteria > Acinetobacter)
Projected from a reference pathway through KEGG orthologs, so not all of it need apply to this organism.
Class: Metabolism > Biosynthesis of other secondary metabolites

Monobactams are beta-lactam antibiotics containing a monocyclic beta-lactam nucleus, which is structurally different from penicillin and cephalosporin core structures with another fused ring. This diagram shows biosynthesis of nocardicin A, a naturally occurring monobactam, via the pentapeptide formed by condensation of L-4-hydroxyphenylglycine (L-pHPG), L-arginine and L-serine. Other naturally occurring monobactams are also shown but the biosynthetic pathway is not yet fully characterized. Sulfazecin and other 3-aminomonobactamic acid derivatives are derived from serine or threonine, and tabtoxinine-beta-lactam is a phytotoxin. Aztreonam, a synthetic monobactam originally isolated as SQ 26,180 from Chromobacterium violaceum, is the first clinically used monobactam.

Reactions
- L-Aspartate => 4-Phospho-L-aspartate. ATP + L-Aspartate <=> ADP + 4-Phospho-L-aspartate (R00480, EC 2.7.2.4). Catalysed by aspartate kinase: lysC (ABAYE2596).
- Sulfate => Adenylyl sulfate. ATP + Sulfate <=> Diphosphate + Adenylyl sulfate (R00529, EC 2.7.7.4). Catalysed by sulfate adenylyltransferase subunit 1: cysN (ABAYE2790); sulfate adenylyltransferase subunit 2: cysD (ABAYE2791).
- Pyruvate + L-Aspartate 4-semialdehyde => (2S,4S)-4-Hydroxy-2,3,4,5-tetrahydrodipicolinate. L-Aspartate 4-semialdehyde + Pyruvate <=> (2S,4S)-4-Hydroxy-2,3,4,5-tetrahydrodipicolinate + H2O (R10147, EC 4.3.3.7). Catalysed by 4-hydroxy-tetrahydrodipicolinate synthase: dapA (ABAYE0058), ABAYE2878, ABAYE3671.
- (2S,4S)-4-Hydroxy-2,3,4,5-tetrahydrodipicolinate => 2,3,4,5-Tetrahydrodipicolinate. 2,3,4,5-Tetrahydrodipicolinate + NAD+ + H2O <=> (2S,4S)-4-Hydroxy-2,3,4,5-tetrahydrodipicolinate + NADH + H+ (R04198, EC 1.17.1.8). Catalysed by 4-hydroxy-tetrahydrodipicolinate reductase: dapB (ABAYE0036).
- (2S,4S)-4-Hydroxy-2,3,4,5-tetrahydrodipicolinate => 2,3,4,5-Tetrahydrodipicolinate. 2,3,4,5-Tetrahydrodipicolinate + NADP+ + H2O <=> (2S,4S)-4-Hydroxy-2,3,4,5-tetrahydrodipicolinate + NADPH + H+ (R04199, EC 1.17.1.8). Catalysed by 4-hydroxy-tetrahydrodipicolinate reductase: dapB.

Other genes on the map
- asd (ABAYE3348): aspartate-semialdehyde dehydrogenase, NAD(P)-binding [K00133; EC 1.2.1.11]
